One subsystem of Rhodosporidium toruloides-GEM_v1.3.0 (ranaabarghout/kinGEMs), a genome-scale metabolic model of Rhodotorula toruloides NP11: 15 reactions and 11 genes.
The model file names no subsystems; reactions are grouped by the subsystem or pathway that their identifiers have in BiGG, VMH, KEGG or MetaCyc, so a group may be only a fragment of its pathway.

reaction | equation | compartment | EC | gene rule | PMID
acid phosphatase (secreted) | FMN + H2O → phosphate + riboflavin | extracellular | 3.1.3.2 | RHTO_00655 | -
adenylate kinase | AMP + ATP → 2 ADP | cytoplasm | 2.7.4.3 | RHTO_03117 or RHTO_04701 | -
adenylate kinase | AMP + ATP → 2 ADP | mitochondrion | 2.7.4.10 | RHTO_02749 | -
adenylate kinase (GTP) | AMP + GTP → ADP + GDP | mitochondrion | 2.7.4.10 | RHTO_02749 | -
alkaline phosphatase (dihydroneopterin) | 7,8-dihydroneopterin 3'-triphosphate + 3 H2O → 7,8-dihydroneopterin + 2 H+ + 3 phosphate | cytoplasm | 3.1.3.1, 3.1.3.54, 3.1.7.6 | RHTO_04438 | -
hydroxyethylthiazole kinase | 5-(2-hydroxyethyl)-4-methylthiazole + ATP → 4-methyl-5-(2-phosphonooxyethyl)thiazole + ADP + H+ | cytoplasm | 2.5.1.3, 2.7.1.50 | RHTO_05129 | -
thiamine-phosphate diphosphorylase | 4-amino-2-methyl-5-diphosphomethylpyrimidine + 4-methyl-5-(2-phosphonooxyethyl)thiazole + H+ → diphosphate + TMP | cytoplasm | 2.5.1.3, 2.7.1.50 | RHTO_05129 | -
thiamin diphosphatase | 2 H2O + TDP → H+ + 2 phosphate + thiamine | extracellular | 3.1.3.2 | RHTO_07522 | -
thiamin phosphatase | H2O + TMP → phosphate + thiamine | extracellular | 3.1.3.2 | RHTO_07522 | -
thiamine diphosphokinase | ATP + thiamine → AMP + H+ + TDP | cytoplasm | 2.7.6.2 | RHTO_01938 | -
thiamine-diphosphate kinase | ATP + TDP → ADP + thiamine(1+) triphosphate(4-) | cytoplasm | 2.7.6.2 | RHTO_01938 | -
4-amino-5-hydroxymethyl-2-methylpyrimidine synthetase | 5'-phosphoribosyl-5-aminoimidazole + 2 H+ → 4-amino-5-hydroxymethyl-2-methylpyrimidine + glycolaldehyde + phosphate | cytoplasm | - | RHTO_04330 | -
hydroxymethylpyrimidine kinase (ATP) | 4-amino-5-hydroxymethyl-2-methylpyrimidine + ATP → 4-amino-2-methyl-5-phosphomethylpyrimidine + ADP + H+ | cytoplasm | 2.7.1.49, 2.7.4.7 | RHTO_03810 | -
phosphomethylpyrimidine kinase | 4-amino-2-methyl-5-phosphomethylpyrimidine + ATP → 4-amino-2-methyl-5-diphosphomethylpyrimidine + ADP | cytoplasm | 2.7.1.49, 2.7.4.7 | RHTO_03810 | -
Thiamine thiazole synthase (Thiazole biosynthetic enzyme) | L-glycine + NAD + Sulfur donor → 3 H2O + nicotinamide + ADP-5-ethyl-4-methylthiazole-2-carboxylate | cytoplasm | - | RHTO_05679 | -

Genes: RHTO_00655, RHTO_03117, RHTO_04701, RHTO_02749, RHTO_04438, RHTO_05129, RHTO_03810, RHTO_07522, RHTO_01938, RHTO_04330, RHTO_05679

Subsystem: Thiamine metabolism